Cardiolipin Biosynthesis CL(i-13:0/18:2(9Z,11Z)/i-14:0/i-20:0) (SMP0055096, PW056004)

Organism: Homo sapiens
Category: Disease

Reactions and transport:
1. NADH + Dihydroxyacetone phosphate + Hydrogen Ion => NAD + Glycerol 3-phosphate; catalysed by Glycerol-3-phosphate dehydrogenase [NAD(+)], cytoplasmic (GPD1)
2. Isotridecanoyl-CoA + Glycerol 3-phosphate => Coenzyme A + LPA(i-13:0/0:0); catalysed by Glycerol-3-phosphate acyltransferase 1, mitochondrial (GPAM)
3. LPA(i-13:0/0:0) + (9Z,11Z)-Octadecadienoyl-CoA => PA(i-13:0/18:2(9Z,11Z)) + Coenzyme A; catalysed by 1-acyl-sn-glycerol-3-phosphate acyltransferase epsilon (AGPAT5)
4. PA(i-13:0/18:2(9Z,11Z)) + Cytidine triphosphate => CDP-DG(i-13:0/18:2(9Z,11Z)) + Pyrophosphate; catalysed by Phosphatidate cytidylyltransferase 2 (CDS2); EC 2.7.7.41
5. CDP-DG(i-13:0/18:2(9Z,11Z)) + Glycerol 3-phosphate => Cytidine monophosphate + PGP(i-13:0/18:2(9Z,11Z)); catalysed by CDP-diacylglycerol--glycerol-3-phosphate 3-phosphatidyltransferase, mitochondrial (PGS1); EC 2.7.8.5
6. Water + PGP(i-13:0/18:2(9Z,11Z)) => PG(i-13:0/18:2(9Z,11Z)) + Phosphate; catalysed by Phosphatidylglycerophosphatase and protein-tyrosine phosphatase 1 (PTPMT1)
7. PG(i-13:0/18:2(9Z,11Z)) + CDP-DG(i-14:0/i-20:0) => CL(i-13:0/18:2(9Z,11Z)/i-14:0/i-20:0) + Cytidine monophosphate; catalysed by Cardiolipin synthase (CRLS1)

Linked pathways:
Glycolysis via Dihydroxyacetone phosphate

Proteins:
Phosphatidate cytidylyltransferase 2 (CDS2, O95674); Cardiolipin synthase (CRLS1, Q9UJA2); CDP-diacylglycerol--glycerol-3-phosphate 3-phosphatidyltransferase, mitochondrial (PGS1, Q32NB8); Glycerol-3-phosphate acyltransferase 1, mitochondrial (GPAM, Q9HCL2); Glycerol-3-phosphate dehydrogenase [NAD(+)], cytoplasmic (GPD1, P21695); Phosphatidylglycerophosphatase and protein-tyrosine phosphatase 1 (PTPMT1, Q8WUK0); 1-acyl-sn-glycerol-3-phosphate acyltransferase epsilon (AGPAT5, Q9NUQ2)

Metabolites:
(9Z,11Z)-Octadecadienoyl-CoA; CDP-DG(i-13:0/18:2(9Z,11Z)); CDP-DG(i-14:0/i-20:0); CL(i-13:0/18:2(9Z,11Z)/i-14:0/i-20:0); Coenzyme A; Cytidine monophosphate; Cytidine triphosphate; Dihydroxyacetone phosphate; Glycerol 3-phosphate; Hydrogen Ion; Isotridecanoyl-CoA; LPA(i-13:0/0:0); NAD; NADH; PA(i-13:0/18:2(9Z,11Z)); PG(i-13:0/18:2(9Z,11Z)); PGP(i-13:0/18:2(9Z,11Z)); Phosphate; Pyrophosphate; Water

Summary:
Cardiolipin (CL) is an important component of the inner mitochondrial membrane where it constitutes about 20% of the total lipid composition. It is essential for the optimal function of numerous enzymes that are involved in mitochondrial energy metabolism. (Wikipedia) Cardiolipin biosynthesis occurs mainly in the mitochondria, but there also exists an alternative synthesis route for CDP-diacylglycerol that takes place in the endoplasmic reticulum. This second route may supplement this pathway. All membrane-localized enzymes are coloured dark green in the image. First, dihydroxyacetone phosphate (or glycerone phosphate) from glycolysis is used by the cytosolic enzyme glycerol-3-phosphate dehydrogenase [NAD(+)] to synthesize sn-glycerol 3-phosphate. Second, the mitochondrial outer membrane enzyme glycerol-3-phosphate acyltransferase esterifies an acyl-group to the sn-1 position of sn-glycerol 3-phosphate to form 1-acyl-sn-glycerol 3-phosphate (lysophosphatidic acid or LPA). Third, the enzyme 1-acyl-sn-glycerol-3-phosphate acyltransferase converts LPA into phosphatidic acid (PA or 1,2-diacyl-sn-glycerol 3-phosphate) by esterifying an acyl-group to the sn-2 position of the glycerol backbone. PA is then transferred to the inner mitochondrial membrane to continue cardiolipin synthesis. Fourth, magnesium-dependent phosphatidate cytidylyltransferase catalyzes the conversion of PA into CDP-diacylglycerol. Fifth, CDP-diacylglycerol--glycerol-3-phosphate 3-phosphatidyltransferase synthesizes phosphatidylglycerophosphate (PGP). Sixth, phosphatidylglycerophosphatase and protein-tyrosine phosphatase dephosphorylates PGP to form phosphatidylglycerol (PG). Last, cardiolipin synthase catalyzes the synthesis of cardiolipin by transferring a phosphatidyl group from a second CDP-diacylglycerol to PG. It requires a divalent metal cation cofactor. Newly synthesized cardiolipins undergo remodeling, a process carried out by the enzyme tafazzin. A mutated tafazzin gene disrupts this post-synthetic remodeling and causes Barth syndrome (BTHS), an X-linked human disease (PMID: 16973164). BTHS patients seem to lack acyl specificity and consequently, many potential cardiolipin species can exist (PMID: 16226238).

References:
PMID 16678169, PMID 21173190, PMID 22409430, PMID 18238778, PMID 16460752, PMID 24549054, PMID 7772607, PMID 14702039, PMID 17974005